pfal_GV (Chenmengpin/computational-biology): Glycerolipid metabolism
Organism: Plasmodium falciparum 3D7
9 reactions and 4 genes.

- 1-hexadecanoyl-2,3-dioctadecanoyl-sn-glycerol + H2O → diacylglycerol(plasmodium,C16:0,C18:0) + H+ + octadecanoate(n-C18:0) in the cytosol. triacylglycerol acylhydrolase (16:0/18:0/18:0), encoded by PNPLA3 or PF3D7_1427100 or PF3D7_1126600.
- Triacylglycerol(18:0/18:1(9Z)/16:0)or1-palmitoyl-2-stearoyl-3-oleoyl-glycerol + H2O → diacylglycerol(plasmodium,C18:0,C18:1) + H+ + Hexadecanoate(n-C16:0) in the cytosol. triacylglycerol acylhydrolase (18:0/18:1(9Z)/16:0), encoded by PNPLA3 or PF3D7_1427100 or PF3D7_1126600.
- diacylglycerol(plasmodium,C18:0,C18:1) + H2O → 1-monoacylglycerol(18:0) + H+ + octadecenoate(n-C18:1) in the cytosol. 1,2-diacyl-sn-glycerol acylhydrolase (C18:0, C18:1), encoded by PNPLA3 or PF3D7_1427100 or PF3D7_1126600.
- 1-monoacylglycerol(18:0) + H2O → Glycerol + H+ + octadecanoate(n-C18:0) in the cytosol. 1-acylglycerol acylhydrolase (18:0), encoded by XL2.
- 1-(9Z-octadecenoyl)-2,3-di-(9Z,12Z-octadecadienoyl)-sn-glycerol + H2O → diacylglycerol(plasmodium,C18:1,C18:2) + H+ + linoleicacid(allcisC18:2)n-6 in the cytosol. triacylglycerol acylhydrolase (18:1/18:2/18:2), encoded by PNPLA3 or PF3D7_1427100 or PF3D7_1126600.
- 1,2-dioctadecanoyl-3-(9Z-octadecenoyl)-sn-glycerol + H2O → diacylglycerol(plasmodium,C18:0,C18:0) + H+ + octadecenoate(n-C18:1) in the cytosol. triacylglycerol acylhydrolase (18:1/18:2/18:2), encoded by PNPLA3 or PF3D7_1427100 or PF3D7_1126600.
- 1-monoacylglycerol(16:0) + H2O → Glycerol + H+ + Hexadecanoate(n-C16:0) in the cytosol. 1-acylglycerol acylhydrolase (16:0), encoded by XL2.
- diacylglycerol(plasmodium,C18:0,C18:2) + H2O → 1-monoacylglycerol(18:1) + H+ + octadecenoate(n-C18:1) in the cytosol. 1,2-diacyl-sn-glycerol acylhydrolase (18:1,18:1), encoded by PNPLA3 or PF3D7_1427100 or PF3D7_1126600.
- 1-monoacylglycerol(18:1) + H2O → Glycerol + H+ + octadecenoate(n-C18:1) in the cytosol. 1-acylglycerol acylhydrolase (18:1(11Z)), encoded by XL2.

Genes: PNPLA3, PF3D7_1427100, PF3D7_1126600, XL2